GCA_025147325.1 (dienerlab/2026_strain_course): erythro-tetrahydrobiopterin biosynthesis I
Organism: an organism or community that the file does not name
5 reactions and 1 gene.

1. GTP 7,8-8,9-dihydrolase (rxn00299_c0), EC 3.5.4.16
   H2O + GTP -> 2 H+ + Formate + 7,8-Dihydroneopterin 3'-triphosphate  (cytosol)
   Genes: CP102262_1_1250

2. formamidopyrimidine nucleoside triphosphate amidohydrolase (rxn03419_c0), EC 3.5.4.16
   H2O + Formamidopyrimidine nucleoside triphosphate <-> H+ + Formate + 2,5-Diaminopyrimidine nucleoside triphosphate  (cytosol)
   Genes: CP102262_1_1250

3. 2,5-Diaminopyrimidine nucleoside triphosphate mutase (rxn03421_c0), EC 3.5.4.16
   2,5-Diaminopyrimidine nucleoside triphosphate <-> 2,5-Diamino-6-(5'-triphosphoryl-3',4'-trihydroxy-2'-oxopentyl)- amino-4-oxopyrimidine  (cytosol)
   Genes: CP102262_1_1250

4. 2-Amino-4-hydroxy-6-(erythro-1,2,3-trihydroxypropyl) dihydropteridine triphosphate hydrolase (rxn03174_c0), EC 3.5.4.16
   2,5-Diamino-6-(5'-triphosphoryl-3',4'-trihydroxy-2'-oxopentyl)- amino-4-oxopyrimidine -> H2O + 7,8-Dihydroneopterin 3'-triphosphate  (cytosol)
   Genes: CP102262_1_1250

5. GTP 8,9-hydrolase (rxn00302_c0), EC 3.5.4.16
   H2O + GTP -> H+ + Formamidopyrimidine nucleoside triphosphate  (cytosol)
   Genes: CP102262_1_1250